One subsystem of Model Exported from COBRA Toolbox (emilpaulitz/PCM), a genome-scale metabolic model of Arabidopsis thaliana: 3 reactions and 4 genes.

1. APS reductase, EC 1.8.4.9
   2 Glutathione + Adenosine 5-phosphosulfate → Adenosine 5-monophosphate + 2 H+, proton + Sulfite + Glutathione disulfide  (chloroplast)
   Genes: LOC109833481
   Rhea 14141, 14142; KEGG R05717; MetaNetX MNXR188165

2. ATP sulfurylase, EC 2.7.7.4
   Adenosine 5-triphosphate + Sulfate + H+, proton → Diphosphate, Pyrophosphate + Adenosine 5-phosphosulfate  (chloroplast)
   Genes: LOC109825106 or lcl_NC_033796.1_prot_XP_020258873.1_3645
   Rhea 18133, 18134; KEGG R00529; MetaNetX MNXR188820

3. SO3 reductase, EC 1.8.7.1
   7 H+, proton + Sulfite + 6 Reduced ferredoxin → 3 H2O, water + 6 Oxidized ferredoxin + Hydrosulfide  (chloroplast)
   Genes: LOC109834440
   KEGG R00859; MetaNetX MNXR104653

Subsystem: MetaCyc:assimilatory sulfate reduction II